A KEGG organism pathway
Organism: Mycobacterium tuberculosis EAI5 (Prokaryotes > Bacteria > Actinomycetota > Mycobacterium)
Derived from the reference map by orthology, which does not show that the pathway is active here.

Reactions:
Cholesterol => Cholest-4-en-3-one. Cholesterol + Oxygen <=> Cholest-4-en-3-one + Hydrogen peroxide (R01459, EC 1.1.3.6). Catalysed by cholesterol oxidase: M943_17575.
Cholest-4-en-3-one => Delta4-Dafachronic acid. Cholest-4-en-3-one + 6 Reduced ferredoxin + 6 H+ + 3 Oxygen <=> Delta4-Dafachronic acid + 6 Oxidized ferredoxin + 4 H2O (R11357, EC 1.14.15.29). Catalysed by cholest-4-en-3-one 26-monooxygenase: M943_18225.
Androstenedione => Androsta-1,4-diene-3,17-dione. Androstenedione + Acceptor <=> Androsta-1,4-diene-3,17-dione + Reduced acceptor (R09884, EC 1.3.99.4). Catalysed by 3-oxosteroid 1-dehydrogenase: M943_18185.
Androsta-1,4-diene-3,17-dione => 9alpha-Hydroxyandrosta-1,4-diene-3,17-dione. Androsta-1,4-diene-3,17-dione + 2 Reduced ferredoxin + 2 H+ + Oxygen <=> 9alpha-Hydroxyandrosta-1,4-diene-3,17-dione + 2 Oxidized ferredoxin + H2O (R09860, EC 1.14.15.30). Catalysed by 3-ketosteroid 9alpha-monooxygenase subunit A: M943_18130; 3-ketosteroid 9alpha-monooxygenase subunit B: M943_18365.
3-Hydroxy-9,10-secoandrosta-1,3,5(10)-triene-9,17-dione => 3,4-Dihydroxy-9,10-secoandrosta-1,3,5(10)-triene-9,17-dione. 3-Hydroxy-9,10-secoandrosta-1,3,5(10)-triene-9,17-dione + Reduced FMN + Oxygen <=> 3,4-Dihydroxy-9,10-secoandrosta-1,3,5(10)-triene-9,17-dione + FMN + H2O (R09819, EC 1.14.14.12). Catalysed by 3-hydroxy-9,10-secoandrosta-1,3,5(10)-triene-9,17-dione monooxygenase: M943_18360; 3-hydroxy-9,10-secoandrosta-1,3,5(10)-triene-9,17-dione monooxygenase reductase component: M943_18345.
3,4-Dihydroxy-9,10-secoandrosta-1,3,5(10)-triene-9,17-dione => 3-Hydroxy-5,9,17-trioxo-4,5:9,10-disecoandrosta-1(10),2-dien-4-oate. 3,4-Dihydroxy-9,10-secoandrosta-1,3,5(10)-triene-9,17-dione + Oxygen <=> 3-Hydroxy-5,9,17-trioxo-4,5:9,10-disecoandrosta-1(10),2-dien-4-oate (R04597, EC 1.13.11.25). Catalysed by 3,4-dihydroxy-9,10-secoandrosta-1,3,5(10)-triene-9,17-dione 4,5-dioxygenase: M943_18350.
3-Hydroxy-5,9,17-trioxo-4,5:9,10-disecoandrosta-1(10),2-dien-4-oate => 3-[(3aS,4S,7aS)-7a-Methyl-1,5-dioxo-octahydro-1H-inden-4-yl]propanoate. 3-Hydroxy-5,9,17-trioxo-4,5:9,10-disecoandrosta-1(10),2-dien-4-oate + H2O <=> 3-[(3aS,4S,7aS)-7a-Methyl-1,5-dioxo-octahydro-1H-inden-4-yl]propanoate + (2Z,4Z)-2-Hydroxyhexa-2,4-dienoate (R09883, EC 3.7.1.17). Catalysed by 4,5:9,10-diseco-3-hydroxy-5,9,17-trioxoandrosta-1(10),2-diene-4-oate hydrolase: M943_18355.
3-[(3aS,4S,7aS)-7a-Methyl-1,5-dioxo-octahydro-1H-inden-4-yl]propanoate => 3-[(3aS,4S,7aS)-7a-Methyl-1,5-dioxo-octahydro-1H-inden-4-yl]propanoyl-CoA. ATP + 3-[(3aS,4S,7aS)-7a-Methyl-1,5-dioxo-octahydro-1H-inden-4-yl]propanoate + CoA <=> AMP + Diphosphate + 3-[(3aS,4S,7aS)-7a-Methyl-1,5-dioxo-octahydro-1H-inden-4-yl]propanoyl-CoA (R10769, EC 6.2.1.41). Catalysed by HIP---CoA ligase: M943_18305.
Cholest-4-en-3-one => (25R)-3-Oxocholest-4-en-26-oate. Cholest-4-en-3-one + 6 Reduced [2Fe-2S] ferredoxin + 3 Oxygen <=> (25R)-3-Oxocholest-4-en-26-oate + 6 Oxidized [2Fe-2S] ferredoxin + 4 H2O (R11361, EC 1.14.15.28). Catalysed by cholest-4-en-3-one 26-monooxygenase: M943_18090.
Cholesterol => Cholest-4-en-3-one. Cholesterol + NAD+ <=> Cholest-4-en-3-one + NADH + H+ (R09920, EC 1.1.1.145, 5.3.3.1). Catalysed by 3beta-hydroxy-Delta5-steroid dehydrogenase / steroid Delta-isomerase: M943_05820.
5alpha-Androstane-3,17-dione => Androstenedione. 5alpha-Androstane-3,17-dione + Acceptor <=> Androstenedione + Reduced acceptor (R01834, EC 1.3.99.5). Catalysed by 3-oxo-5alpha-steroid 4-dehydrogenase: M943_09450.
5-Androstene-3,17-dione <=> Androstenedione (R09955, EC 5.3.3.1). Catalysed by steroid Delta-isomerase: M943_03980.

This pathway is Steroid degradation - Mycobacterium tuberculosis EAI5.
KEGG pathway mtx00984
Class: Metabolism > Xenobiotics biodegradation and metabolism
